AGORA2 Helicobacter pylori Hp H 9: Heme synthesis
Organism: Helicobacter pylori Hp H 9
8 reactions and 8 genes.
Reactions are grouped by the subsystem they have in other AGORA2 strains.

1. Ferrochelatase, Cytosol
   Fe2+ + Protoporphyrin -> 2 proton + Protoheme  (cytoplasm)
   Genes: AYS65_RS03545
   MetaNetX MNXR70157

2. glutamate-1-semialdehyde aminotransferase, EC 5.4.3.8
   L-Glutamate 1-semialdehyde <-> 5-Amino-4-oxopentanoate  (cytoplasm)
   Genes: AYS65_RS01465
   MetaNetX MNXR2422

3. Porphobilinogen Synthase, EC 4.2.1.24
   2 5-Amino-4-oxopentanoate -> 2 Water + proton + Porphobilinogen  (cytoplasm)
   Genes: AYS65_RS00740
   Rhea 24067; KEGG R00036; MetaNetX MNXR103095

4. Hydroxymethylbilane Synthase, EC 2.5.1.61, 4.3.1.8
   Water + 4 Porphobilinogen -> Hydroxymethylbilane + 4 Ammonium  (cytoplasm)
   Genes: AYS65_RS01120
   Rhea 13188; KEGG R00084; MetaNetX MNXR100658

5. Uroporphyrinogen-Iii Synthase, EC 4.2.1.75
   Hydroxymethylbilane -> Water + Uroporphyrinogen III  (cytoplasm)
   Genes: AYS65_RS05830 or WP_001207070.1
   KEGG R03165; MetaNetX MNXR105139

6. Uroporphyrinogen Decarboxylase (Uroporphyrinogen Iii), EC 4.1.1.37
   4 proton + Uroporphyrinogen III -> 4 Carbon dioxide + Coproporphyrinogen III  (cytoplasm)
   Genes: AYS65_RS02830
   KEGG R03197; MetaNetX MNXR105140

7. Coproporphyrinogen Oxidase (O2 Required), EC 1.3.3.3
   Coproporphyrinogen III + 2 proton + O2 -> 2 Carbon dioxide + 2 Water + Protoporphyrinogen IX  (cytoplasm)
   Genes: AYS65_RS05840
   Rhea 18260; KEGG R03220; MetaNetX MNXR96880

8. uroporphyrinogen decarboxylase (uroporphyrinogen I), EC 4.1.1.37
   UroporphyrinogenI + 4 proton -> 4 Carbon dioxide + Coproporphyrinogen I  (cytoplasm)
   Genes: AYS65_RS02830
   MetaNetX MNXR5289

Genes: AYS65_RS05840, AYS65_RS03545, AYS65_RS01465, AYS65_RS01120, AYS65_RS00740, AYS65_RS05830, WP_001207070.1, AYS65_RS02830